L-Ndelta-acetylornithine biosynthesis in an organism or community that the file does not name
Subsystem of output_orthofinder_from_HS (PaulineGHG/aucomana), a genome-scale metabolic model of an organism or community that the file does not name. It holds 3 reactions and 3 genes.

- L-glutamate + ATP -> γ-L-glutamyl 5-phosphate + ADP in the cytosol. glutamate 5-kinase, encoded by c0389.
- γ-L-glutamyl 5-phosphate + NADPH + H+ -> NADP+ + L-glutamate-5-semialdehyde + phosphate in the cytosol. gamma-glutamyl phosphate reductase, encoded by c0390.
- an electron-transfer quinone + L-proline -> an electron-transfer quinol + H+ + (S)-1-pyrroline-5-carboxylate in the cytosol. bifunctional protein PutA, encoded by c1151.

Genes: c0389, c0390, c1151